Pentose and glucuronate interconversions - Arthrobacter sp. UKPF54-2
KEGG pathway artu00040
Organism: Arthrobacter sp. UKPF54-2 (Prokaryotes > Bacteria > Actinomycetota > Arthrobacter)
Derived from the reference map by orthology, which does not show that the pathway is active here.
Only part of this genome's gene assignments is listed here.
Class: Metabolism > Carbohydrate metabolism

[Reactions]
- D-Glucose 1-phosphate => UDP-glucose. UTP + D-Glucose 1-phosphate <=> Diphosphate + UDP-glucose (R00289, EC 2.7.7.9). Catalysed by UTP--glucose-1-phosphate uridylyltransferase: galU (E7Y32_08440), galU (E7Y32_09730).
- D-Glucuronate <=> D-Fructuronate (R01482, EC 5.3.1.12). Catalysed by glucuronate isomerase: uxaC (E7Y32_04865).
- D-Galacturonate <=> D-Tagaturonate (R01983, EC 5.3.1.12). Catalysed by glucuronate isomerase: uxaC.
- D-Ribulose 5-phosphate <=> D-Xylulose 5-phosphate (R01529, EC 5.1.3.1). Catalysed by ribulose-phosphate 3-epimerase: rpe (E7Y32_14675).
